Transport [erm, lp] in Saccharomyces cerevisiae S288C
Subsystem of The Consensus Genome-Scale Metabolic Model of Yeast (hongzhonglu/digital_cell_course), a genome-scale metabolic model of Saccharomyces cerevisiae S288C. It holds 78 reactions.

1. laurate transport, ER membrane-lipid particle (r_3681)
   laurate [endoplasmic reticulum membrane] <-> laurate [lipid particle]
   MetaNetX MNXR135773

2. myristate transport, ER membrane-lipid particle (r_3682)
   myristate [endoplasmic reticulum membrane] <-> myristate [lipid particle]
   MetaNetX MNXR128297

3. lignoceric acid transport, ER membrane-lipid particle (r_3683)
   lignoceric acid [endoplasmic reticulum membrane] <-> lignoceric acid [lipid particle]
   MetaNetX MNXR128298

4. cerotic acid transport, ER membrane-lipid particle (r_3684)
   cerotic acid [endoplasmic reticulum membrane] <-> cerotic acid [lipid particle]
   MetaNetX MNXR136128

5. TAG (1-16:0, 2-16:1, 3-16:0) transport, ER membrane-lipid particle (r_3685)
   triglyceride (1-16:0, 2-16:1, 3-16:0) [endoplasmic reticulum membrane] <-> triglyceride (1-16:0, 2-16:1, 3-16:0) [lipid particle]

6. TAG (1-16:0, 2-16:1, 3-16:1) transport, ER membrane-lipid particle (r_3686)
   triglyceride (1-16:0, 2-16:1, 3-16:1) [endoplasmic reticulum membrane] <-> triglyceride (1-16:0, 2-16:1, 3-16:1) [lipid particle]

7. TAG (1-16:0, 2-16:1, 3-18:0) transport, ER membrane-lipid particle (r_3687)
   triglyceride (1-16:0, 2-16:1, 3-18:0) [endoplasmic reticulum membrane] <-> triglyceride (1-16:0, 2-16:1, 3-18:0) [lipid particle]

8. TAG (1-16:0, 2-16:1, 3-18:1) transport, ER membrane-lipid particle (r_3688)
   triglyceride (1-16:0, 2-16:1, 3-18:1) [endoplasmic reticulum membrane] <-> triglyceride (1-16:0, 2-16:1, 3-18:1) [lipid particle]

9. TAG (1-16:1, 2-16:1, 3-16:0) transport, ER membrane-lipid particle (r_3689)
   triglyceride (1-16:1, 2-16:1, 3-16:0) [endoplasmic reticulum membrane] <-> triglyceride (1-16:1, 2-16:1, 3-16:0) [lipid particle]

10. TAG (1-16:1, 2-16:1, 3-16:1) transport, ER membrane-lipid particle (r_3690)
   triglyceride (1-16:1, 2-16:1, 3-16:1) [endoplasmic reticulum membrane] <-> triglyceride (1-16:1, 2-16:1, 3-16:1) [lipid particle]

11. TAG (1-16:1, 2-16:1, 3-18:0) transport, ER membrane-lipid particle (r_3691)
   triglyceride (1-16:1, 2-16:1, 3-18:0) [endoplasmic reticulum membrane] <-> triglyceride (1-16:1, 2-16:1, 3-18:0) [lipid particle]

12. TAG (1-16:1, 2-16:1, 3-18:1) transport, ER membrane-lipid particle (r_3692)
   triglyceride (1-16:1, 2-16:1, 3-18:1) [endoplasmic reticulum membrane] <-> triglyceride (1-16:1, 2-16:1, 3-18:1) [lipid particle]

13. TAG (1-18:0, 2-16:1, 3-16:0) transport, ER membrane-lipid particle (r_3693)
   triglyceride (1-18:0, 2-16:1, 3-16:0) [endoplasmic reticulum membrane] <-> triglyceride (1-18:0, 2-16:1, 3-16:0) [lipid particle]

14. TAG (1-18:0, 2-16:1, 3-16:1) transport, ER membrane-lipid particle (r_3694)
   triglyceride (1-18:0, 2-16:1, 3-16:1) [endoplasmic reticulum membrane] <-> triglyceride (1-18:0, 2-16:1, 3-16:1) [lipid particle]

15. TAG (1-18:0, 2-16:1, 3-18:0) transport, ER membrane-lipid particle (r_3695)
   triglyceride (1-18:0, 2-16:1, 3-18:0) [endoplasmic reticulum membrane] <-> triglyceride (1-18:0, 2-16:1, 3-18:0) [lipid particle]

16. TAG (1-18:0, 2-16:1, 3-18:1) transport, ER membrane-lipid particle (r_3696)
   triglyceride (1-18:0, 2-16:1, 3-18:1) [endoplasmic reticulum membrane] <-> triglyceride (1-18:0, 2-16:1, 3-18:1) [lipid particle]

17. TAG (1-18:1, 2-16:1, 3-16:0) transport, ER membrane-lipid particle (r_3697)
   triglyceride (1-18:1, 2-16:1, 3-16:0) [endoplasmic reticulum membrane] <-> triglyceride (1-18:1, 2-16:1, 3-16:0) [lipid particle]

18. TAG (1-18:1, 2-16:1, 3-16:1) transport, ER membrane-lipid particle (r_3698)
   triglyceride (1-18:1, 2-16:1, 3-16:1) [endoplasmic reticulum membrane] <-> triglyceride (1-18:1, 2-16:1, 3-16:1) [lipid particle]

19. TAG (1-18:1, 2-16:1, 3-18:0) transport, ER membrane-lipid particle (r_3699)
   triglyceride (1-18:1, 2-16:1, 3-18:0) [endoplasmic reticulum membrane] <-> triglyceride (1-18:1, 2-16:1, 3-18:0) [lipid particle]

20. TAG (1-18:1, 2-16:1, 3-18:1) transport, ER membrane-lipid particle (r_3700)
   triglyceride (1-18:1, 2-16:1, 3-18:1) [endoplasmic reticulum membrane] <-> triglyceride (1-18:1, 2-16:1, 3-18:1) [lipid particle]

21. TAG (1-16:0, 2-18:1, 3-16:0) transport, ER membrane-lipid particle (r_3701)
   triglyceride (1-16:0, 2-18:1, 3-16:0) [endoplasmic reticulum membrane] <-> triglyceride (1-16:0, 2-18:1, 3-16:0) [lipid particle]

22. TAG (1-16:0, 2-18:1, 3-16:1) transport, ER membrane-lipid particle (r_3702)
   triglyceride (1-16:0, 2-18:1, 3-16:1) [endoplasmic reticulum membrane] <-> triglyceride (1-16:0, 2-18:1, 3-16:1) [lipid particle]

23. TAG (1-16:0, 2-18:1, 3-18:0) transport, ER membrane-lipid particle (r_3703)
   triglyceride (1-16:0, 2-18:1, 3-18:0) [endoplasmic reticulum membrane] <-> triglyceride (1-16:0, 2-18:1, 3-18:0) [lipid particle]

24. TAG (1-16:0, 2-18:1, 3-18:1) transport, ER membrane-lipid particle (r_3704)
   triglyceride (1-16:0, 2-18:1, 3-18:1) [endoplasmic reticulum membrane] <-> triglyceride (1-16:0, 2-18:1, 3-18:1) [lipid particle]

25. TAG (1-16:1, 2-18:1, 3-16:0) transport, ER membrane-lipid particle (r_3705)
   triglyceride (1-16:1, 2-18:1, 3-16:0) [endoplasmic reticulum membrane] <-> triglyceride (1-16:1, 2-18:1, 3-16:0) [lipid particle]

26. TAG (1-16:1, 2-18:1, 3-16:1) transport, ER membrane-lipid particle (r_3706)
   triglyceride (1-16:1, 2-18:1, 3-16:1) [endoplasmic reticulum membrane] <-> triglyceride (1-16:1, 2-18:1, 3-16:1) [lipid particle]

27. TAG (1-16:1, 2-18:1, 3-18:0) transport, ER membrane-lipid particle (r_3707)
   triglyceride (1-16:1, 2-18:1, 3-18:0) [endoplasmic reticulum membrane] <-> triglyceride (1-16:1, 2-18:1, 3-18:0) [lipid particle]

28. TAG (1-16:1, 2-18:1, 3-18:1) transport, ER membrane-lipid particle (r_3708)
   triglyceride (1-16:1, 2-18:1, 3-18:1) [endoplasmic reticulum membrane] <-> triglyceride (1-16:1, 2-18:1, 3-18:1) [lipid particle]

29. TAG (1-18:0, 2-18:1, 3-16:0) transport, ER membrane-lipid particle (r_3709)
   triglyceride (1-18:0, 2-18:1, 3-16:0) [endoplasmic reticulum membrane] <-> triglyceride (1-18:0, 2-18:1, 3-16:0) [lipid particle]

30. TAG (1-18:0, 2-18:1, 3-16:1) transport, ER membrane-lipid particle (r_3710)
   triglyceride (1-18:0, 2-18:1, 3-16:1) [endoplasmic reticulum membrane] <-> triglyceride (1-18:0, 2-18:1, 3-16:1) [lipid particle]

31. TAG (1-18:0, 2-18:1, 3-18:0) transport, ER membrane-lipid particle (r_3711)
   triglyceride (1-18:0, 2-18:1, 3-18:0) [endoplasmic reticulum membrane] <-> triglyceride (1-18:0, 2-18:1, 3-18:0) [lipid particle]

32. TAG (1-18:0, 2-18:1, 3-18:1) transport, ER membrane-lipid particle (r_3712)
   triglyceride (1-18:0, 2-18:1, 3-18:1) [endoplasmic reticulum membrane] <-> triglyceride (1-18:0, 2-18:1, 3-18:1) [lipid particle]

33. TAG (1-18:1, 2-18:1, 3-16:0) transport, ER membrane-lipid particle (r_3713)
   triglyceride (1-18:1, 2-18:1, 3-16:0) [endoplasmic reticulum membrane] <-> triglyceride (1-18:1, 2-18:1, 3-16:0) [lipid particle]

34. TAG (1-18:1, 2-18:1, 3-16:1) transport, ER membrane-lipid particle (r_3714)
   triglyceride (1-18:1, 2-18:1, 3-16:1) [endoplasmic reticulum membrane] <-> triglyceride (1-18:1, 2-18:1, 3-16:1) [lipid particle]

35. TAG (1-18:1, 2-18:1, 3-18:0) transport, ER membrane-lipid particle (r_3715)
   triglyceride (1-18:1, 2-18:1, 3-18:0) [endoplasmic reticulum membrane] <-> triglyceride (1-18:1, 2-18:1, 3-18:0) [lipid particle]

36. TAG (1-18:1, 2-18:1, 3-18:1) transport, ER membrane-lipid particle (r_3716)
   triglyceride (1-18:1, 2-18:1, 3-18:1) [endoplasmic reticulum membrane] <-> triglyceride (1-18:1, 2-18:1, 3-18:1) [lipid particle]

37. episterol transport, ER membrane-lipid particle (r_3717)
   episterol [endoplasmic reticulum membrane] <-> episterol [lipid particle]
   MetaNetX MNXR97944

38. fecosterol transport, ER membrane-lipid particle (r_3718)
   fecosterol [endoplasmic reticulum membrane] <-> fecosterol [lipid particle]
   MetaNetX MNXR99529

39. lanosterol transport, ER membrane-lipid particle (r_3719)
   lanosterol [endoplasmic reticulum membrane] <-> lanosterol [lipid particle]
   MetaNetX MNXR101014

40. zymosterol transport, ER membrane-lipid particle (r_3720)
   zymosterol [endoplasmic reticulum membrane] <-> zymosterol [lipid particle]
   MetaNetX MNXR105285

41. ergosteryl palmitoleate transport, ER membrane-lipid particle (r_3721)
   ergosteryl palmitoleate [endoplasmic reticulum membrane] <-> ergosteryl palmitoleate [lipid particle]

42. ergosteryl oleate transport, ER membrane-lipid particle (r_3722)
   ergosteryl oleate [endoplasmic reticulum membrane] <-> ergosteryl oleate [lipid particle]

43. episteryl palmitoleate transport, ER membrane-lipid particle (r_3723)
   episteryl palmitoleate [endoplasmic reticulum membrane] <-> episteryl palmitoleate [lipid particle]

44. episteryl oleate transport, ER membrane-lipid particle (r_3724)
   episteryl oleate [endoplasmic reticulum membrane] <-> episteryl oleate [lipid particle]

45. fecosteryl palmitoleate transport, ER membrane-lipid particle (r_3725)
   fecosteryl palmitoleate [endoplasmic reticulum membrane] <-> fecosteryl palmitoleate [lipid particle]

46. fecosteryl oleate transport, ER membrane-lipid particle (r_3726)
   fecosteryl oleate [endoplasmic reticulum membrane] <-> fecosteryl oleate [lipid particle]

47. lanosteryl palmitoleate transport, ER membrane-lipid particle (r_3727)
   lanosteryl palmitoleate [endoplasmic reticulum membrane] <-> lanosteryl palmitoleate [lipid particle]

48. lanosteryl oleate transport, ER membrane-lipid particle (r_3728)
   lanosteryl oleate [endoplasmic reticulum membrane] <-> lanosteryl oleate [lipid particle]

49. zymosteryl palmitoleate transport, ER membrane-lipid particle (r_3729)
   zymosteryl palmitoleate [endoplasmic reticulum membrane] <-> zymosteryl palmitoleate [lipid particle]

50. zymosteryl oleate transport, ER membrane-lipid particle (r_3730)
   zymosteryl oleate [endoplasmic reticulum membrane] <-> zymosteryl oleate [lipid particle]

51. phosphatidylcholine (1-16:0, 2-16:1) transport, ER membrane-lipid particle (r_3731)
   phosphatidylcholine (1-16:0, 2-16:1) [endoplasmic reticulum membrane] <-> phosphatidylcholine (1-16:0, 2-16:1) [lipid particle]

52. phosphatidylcholine (1-16:1, 2-16:1) transport, ER membrane-lipid particle (r_3732)
   phosphatidylcholine (1-16:1, 2-16:1) [endoplasmic reticulum membrane] <-> phosphatidylcholine (1-16:1, 2-16:1) [lipid particle]

53. phosphatidylcholine (1-18:0, 2-16:1) transport, ER membrane-lipid particle (r_3733)
   phosphatidylcholine (1-18:0, 2-16:1) [endoplasmic reticulum membrane] <-> phosphatidylcholine (1-18:0, 2-16:1) [lipid particle]

54. phosphatidylcholine (1-18:1, 2-16:1) transport, ER membrane-lipid particle (r_3734)
   phosphatidylcholine (1-18:1, 2-16:1) [endoplasmic reticulum membrane] <-> phosphatidylcholine (1-18:1, 2-16:1) [lipid particle]

55. phosphatidylcholine (1-16:0, 2-18:1) transport, ER membrane-lipid particle (r_3735)
   phosphatidylcholine (1-16:0, 2-18:1) [endoplasmic reticulum membrane] <-> phosphatidylcholine (1-16:0, 2-18:1) [lipid particle]

56. phosphatidylcholine (1-16:1, 2-18:1) transport, ER membrane-lipid particle (r_3736)
   phosphatidylcholine (1-16:1, 2-18:1) [endoplasmic reticulum membrane] <-> phosphatidylcholine (1-16:1, 2-18:1) [lipid particle]

57. phosphatidylcholine (1-18:0, 2-18:1) transport, ER membrane-lipid particle (r_3737)
   phosphatidylcholine (1-18:0, 2-18:1) [endoplasmic reticulum membrane] <-> phosphatidylcholine (1-18:0, 2-18:1) [lipid particle]

58. phosphatidylcholine (1-18:1, 2-18:1) transport, ER membrane-lipid particle (r_3738)
   phosphatidylcholine (1-18:1, 2-18:1) [endoplasmic reticulum membrane] <-> phosphatidylcholine (1-18:1, 2-18:1) [lipid particle]

59. phosphatidylethanolamine (1-16:0, 2-16:1) transport, ER membrane-lipid particle (r_3739)
   phosphatidylethanolamine (1-16:0, 2-16:1) [endoplasmic reticulum membrane] <-> phosphatidylethanolamine (1-16:0, 2-16:1) [lipid particle]

60. phosphatidylethanolamine (1-16:1, 2-16:1) transport, ER membrane-lipid particle (r_3740)
   phosphatidylethanolamine (1-16:1, 2-16:1) [endoplasmic reticulum membrane] <-> phosphatidylethanolamine (1-16:1, 2-16:1) [lipid particle]

61. phosphatidylethanolamine (1-18:0, 2-16:1) transport, ER membrane-lipid particle (r_3741)
   phosphatidylethanolamine (1-18:0, 2-16:1) [endoplasmic reticulum membrane] <-> phosphatidylethanolamine (1-18:0, 2-16:1) [lipid particle]

62. phosphatidylethanolamine (1-18:1, 2-16:1) transport, ER membrane-lipid particle (r_3742)
   phosphatidylethanolamine (1-18:1, 2-16:1) [endoplasmic reticulum membrane] <-> phosphatidylethanolamine (1-18:1, 2-16:1) [lipid particle]

63. phosphatidylethanolamine (1-16:0, 2-18:1) transport, ER membrane-lipid particle (r_3743)
   phosphatidylethanolamine (1-16:0, 2-18:1) [endoplasmic reticulum membrane] <-> phosphatidylethanolamine (1-16:0, 2-18:1) [lipid particle]

64. phosphatidylethanolamine (1-16:1, 2-18:1) transport, ER membrane-lipid particle (r_3744)
   phosphatidylethanolamine (1-16:1, 2-18:1) [endoplasmic reticulum membrane] <-> phosphatidylethanolamine (1-16:1, 2-18:1) [lipid particle]

65. phosphatidylethanolamine (1-18:0, 2-18:1) transport, ER membrane-lipid particle (r_3745)
   phosphatidylethanolamine (1-18:0, 2-18:1) [endoplasmic reticulum membrane] <-> phosphatidylethanolamine (1-18:0, 2-18:1) [lipid particle]

66. phosphatidylethanolamine (1-18:1, 2-18:1) transport, ER membrane-lipid particle (r_3746)
   phosphatidylethanolamine (1-18:1, 2-18:1) [endoplasmic reticulum membrane] <-> phosphatidylethanolamine (1-18:1, 2-18:1) [lipid particle]

67. 1-acylglycerophosphocholine (16:0) transport, ER membrane-lipid particle (r_3747)
   1-acylglycerophosphocholine (16:0) [endoplasmic reticulum membrane] <-> 1-acylglycerophosphocholine (16:0) [lipid particle]

68. 1-acylglycerophosphocholine (16:1) transport, ER membrane-lipid particle (r_3748)
   1-acylglycerophosphocholine (16:1) [endoplasmic reticulum membrane] <-> 1-acylglycerophosphocholine (16:1) [lipid particle]

69. 1-acylglycerophosphocholine (18:0) transport, ER membrane-lipid particle (r_3749)
   1-acylglycerophosphocholine (18:0) [endoplasmic reticulum membrane] <-> 1-acylglycerophosphocholine (18:0) [lipid particle]

70. 1-acylglycerophosphocholine (18:1) transport, ER membrane-lipid particle (r_3750)
   1-acylglycerophosphocholine (18:1) [endoplasmic reticulum membrane] <-> 1-acylglycerophosphocholine (18:1) [lipid particle]

71. 1-acylglycerophosphoethanolamine (16:0) transport, ER membrane-lipid particle (r_3751)
   1-acylglycerophosphoethanolamine (16:0) [endoplasmic reticulum membrane] <-> 1-acylglycerophosphoethanolamine (16:0) [lipid particle]

72. 1-acylglycerophosphoethanolamine (16:1) transport, ER membrane-lipid particle (r_3752)
   1-acylglycerophosphoethanolamine (16:1) [endoplasmic reticulum membrane] <-> 1-acylglycerophosphoethanolamine (16:1) [lipid particle]

73. 1-acylglycerophosphoethanolamine (18:0) transport, ER membrane-lipid particle (r_3753)
   1-acylglycerophosphoethanolamine (18:0) [endoplasmic reticulum membrane] <-> 1-acylglycerophosphoethanolamine (18:0) [lipid particle]

74. 1-acylglycerophosphoethanolamine (18:1) transport, ER membrane-lipid particle (r_3754)
   1-acylglycerophosphoethanolamine (18:1) [endoplasmic reticulum membrane] <-> 1-acylglycerophosphoethanolamine (18:1) [lipid particle]

75. phosphatidate (1-16:0, 2-18:1) transport, lipid particle-ER membrane (r_3755)
   phosphatidate (1-16:0, 2-18:1) [lipid particle] <-> phosphatidate (1-16:0, 2-18:1) [endoplasmic reticulum membrane]

76. phosphatidate (1-16:1, 2-18:1) transport, lipid particle-ER membrane (r_3756)
   phosphatidate (1-16:1, 2-18:1) [lipid particle] <-> phosphatidate (1-16:1, 2-18:1) [endoplasmic reticulum membrane]

77. phosphatidate (1-18:0, 2-18:1) transport, lipid particle-ER membrane (r_3757)
   phosphatidate (1-18:0, 2-18:1) [lipid particle] <-> phosphatidate (1-18:0, 2-18:1) [endoplasmic reticulum membrane]

78. phosphatidate (1-18:1, 2-18:1) transport, lipid particle-ER membrane (r_3758)
   phosphatidate (1-18:1, 2-18:1) [lipid particle] <-> phosphatidate (1-18:1, 2-18:1) [endoplasmic reticulum membrane]